Cardiolipin Biosynthesis CL(18:4(6Z,9Z,12Z,15Z)/18:0/16:1(9Z)/20:3(11Z,14Z,17Z)) (SMP0219471)

Organism: Homo sapiens
Category: Metabolite Pathway / Metabolic

Description:
Cardiolipin (CL) is an important component of the inner mitochondrial membrane where it constitutes about 20% of the total lipid composition. It is essential for the optimal function of numerous enzymes that are involved in mitochondrial energy metabolism (Wikipedia). Cardiolipin biosynthesis occurs mainly in the mitochondria, but there also exists an alternative synthesis route for CDP-diacylglycerol that takes place in the endoplasmic reticulum. This second route may supplement this pathway. All membrane-localized enzymes are coloured dark green in the image. First, dihydroxyacetone phosphate (or glycerone phosphate) from glycolysis is used by the cytosolic enzyme glycerol-3-phosphate dehydrogenase [NAD(+)] to synthesize sn-glycerol 3-phosphate. Second, the mitochondrial outer membrane enzyme glycerol-3-phosphate acyltransferase esterifies an acyl-group to the sn-1 position of sn-glycerol 3-phosphate to form 1-acyl-sn-glycerol 3-phosphate (lysophosphatidic acid or LPA). Third, the enzyme 1-acyl-sn-glycerol-3-phosphate acyltransferase converts LPA into phosphatidic acid (PA or 1,2-diacyl-sn-glycerol 3-phosphate) by esterifying an acyl-group to the sn-2 position of the glycerol backbone. PA is then transferred to the inner mitochondrial membrane to continue cardiolipin synthesis. Fourth, magnesium-dependent phosphatidate cytidylyltransferase catalyzes the conversion of PA into CDP-diacylglycerol. Fifth, CDP-diacylglycerol--glycerol-3-phosphate 3-phosphatidyltransferase synthesizes phosphatidylglycerophosphate (PGP). Sixth, phosphatidylglycerophosphatase and protein-tyrosine phosphatase dephosphorylates PGP to form phosphatidylglycerol (PG). Last, cardiolipin synthase catalyzes the synthesis of cardiolipin by transferring a phosphatidyl group from a second CDP-diacylglycerol to PG. It requires a divalent metal cation cofactor.

Reactions among these elements:
1. Dihydroxyacetone phosphate + NADH => Glycerol 3-phosphate + NAD; enzyme: Glycerol-3-phosphate dehydrogenase [NAD(+)], cytoplasmic (GPD1)
2. Stearidonoyl-CoA + Glycerol 3-phosphate => Coenzyme A + LysoPA(18:4(6Z,9Z,12Z,15Z)/0:0); enzyme: Glycerol-3-phosphate acyltransferase (GPAM)

Proteins:
Glycerol-3-phosphate dehydrogenase [NAD(+)], cytoplasmic (GPD1, P21695); 1-Acyl-sn-glycerol-3-phosphate acyltransferase epsilon (AGPAT5, Q9NUQ2); Phosphatidate cytidylyltransferase 2 (CDS2, O95674); CDP-diacylglycerol--glycerol-3-phosphate 3-phosphatidyltransferase, mitochondrial (PGS1, Q32NB8); Phosphatidylglycerophosphatase and protein-tyrosine phosphatase 1 (PTPMT1, Q8WUK0); Cardiolipin synthase (CRLS1, Q9UJA2); Glycerol-3-phosphate acyltransferase

Genes in the diagram:
GPAM

Metabolites:
Coenzyme A; Cytidine monophosphate; Cytidine triphosphate; Dihydroxyacetone phosphate; Glycerol 3-phosphate; Hydrogen Ion; LysoPA(18:4(6Z,9Z,12Z,15Z)/0:0); NAD; NADH; PA(18:4(6Z,9Z,12Z,15Z)/18:0); PG(16:0/16:0); Phosphate; Pyrophosphate; Stearidonoyl-CoA; Stearoyl-CoA; Water

References:
PMID 16678169, PMID 21173190, PMID 22409430, PMID 18238778, PMID 16460752, PMID 24549054, PMID 7772607, PMID 14702039, PMID 17974005